One subsystem of Path2Models BMID000000142836, a genome-scale metabolic model of Clostridium botulinum (strain H04402 065 / Type A5): 2 reactions and 1 gene.
The model assigns no subsystems; reactions are grouped by the KEGG pathway of their KEGG reaction, so a group may be only a fragment of its pathway. Arrows are two-way because the pipeline did not curate directions.

1. Plasmenylethanolamine ethanolamine phosphohydrolase, EC 3.1.4.3
   H(+) + phosphoethanolamine + 1-O-(alk-1-enyl)-2-O-acylglycerol <=> 1-(alk-1-enyl)-2-acyl-sn-glycero-3-phosphoethanolamine + H2O  (intracellular)
   Genes: H04402_02727

2. R07384, EC 2.7.8.1
   H(+) + 1-(alk-1-enyl)-2-acyl-sn-glycero-3-phosphoethanolamine + CMP <=> 1-O-(alk-1-enyl)-2-O-acylglycerol + CDP-ethanolamine(1-)  (intracellular)
   Genes: H04402_02727

Subsystem: Ether lipid metabolism